Path2Models BMID000000141382: Xylene degradation
Organism: Corynebacterium urealyticum (strain ATCC 43042 / DSM 7109)
3 reactions and 1 gene.
The model assigns no subsystems; reactions are grouped by the KEGG pathway of their KEGG reaction, so a group may be only a fragment of its pathway. Arrows are two-way because the pipeline did not curate directions.

1. acetaldehyde:NAD+ oxidoreductase (CoA-acetylating), EC 1.2.1.10
   H(+) + NADH(2-) + acetyl-CoA(4-) ⇌ CoA + acetaldehyde + NAD(+)  (intracellular)
   Genes: MetaCyc_GJ8Y_1804_MONOMER

2. R05297, EC 4.2.1.132, 4.2.1.80
   2-Hydroxy-cis-hex-2,4-dienoate + H2O ⇌ 4-hydroxy-2-oxohexanoate  (intracellular)

3. R05298, EC 4.1.3.-, 4.1.3.39
   pyruvate + propanal ⇌ 4-hydroxy-2-oxohexanoate  (intracellular)